Path2Models BMID000000142740: genome-scale metabolic model of Bacillus thuringiensis serovar thuringiensis str. IS5056
Generated automatically from KEGG and MetaCyc with the SuBliMinaL Toolbox for the Path2Models project (PMID 24180668). The file also holds 977 placeholder transport steps without genes, one for each metabolite, which are not listed.

The model has 999 reactions, 1896 metabolites and 747 genes. Metabolites by compartment: intracellular 932, extracellular 931, biomass 33.
The model assigns no subsystems; reactions are grouped by the KEGG pathway of their KEGG reaction, so a group may be only a fragment of its pathway. Arrows are two-way because the pipeline did not curate directions.

Subsystems (reactions, genes):
- Purine metabolism: 81, 67
- Pyrimidine metabolism: 69, 59
- Arginine and proline metabolism: 49, 57
- Fatty acid biosynthesis: 45, 27
- Glycolysis / Gluconeogenesis: 42, 58
- Cysteine and methionine metabolism: 42, 55
- Pyruvate metabolism: 38, 64
- Amino sugar and nucleotide sugar metabolism: 37, 40
- Phenylalanine, tyrosine and tryptophan biosynthesis: 31, 23
- Alanine, aspartate and glutamate metabolism: 30, 33
- Folate biosynthesis: 27, 24
- Citrate cycle (TCA cycle): 26, 36
- Carbon fixation pathways in prokaryotes: 26, 56
- Aminoacyl-tRNA biosynthesis: 26, 35
- Glycine, serine and threonine metabolism: 25, 47
- Pentose phosphate pathway: 24, 25
- Valine, leucine and isoleucine biosynthesis: 24, 17
- Glycerophospholipid metabolism: 24, 24
- Methane metabolism: 23, 44
- Starch and sucrose metabolism: 23, 24
- Glyoxylate and dicarboxylate metabolism: 23, 30
- Reactions with no subsystem: 22, 55
- One carbon pool by folate: 22, 14
- Nitrogen metabolism: 21, 22
- Valine, leucine and isoleucine degradation: 20, 24
- Fatty acid degradation: 19, 12
- Tryptophan metabolism: 19, 22
- Butanoate metabolism: 19, 34
- Pantothenate and CoA biosynthesis: 19, 25
- Porphyrin and chlorophyll metabolism: 19, 21
- Carbon fixation in photosynthetic organisms: 18, 21
- Propanoate metabolism: 18, 25
- Terpenoid backbone biosynthesis: 17, 16
- Tyrosine metabolism: 17, 11
- Lysine biosynthesis: 17, 22
- Biotin metabolism: 17, 20
- Ubiquinone and other terpenoid-quinone biosynthesis: 16, 16
- Histidine metabolism: 16, 18
- Nicotinate and nicotinamide metabolism: 16, 13
- Fructose and mannose metabolism: 15, 13
- Fatty acid elongation: 14, 7
- Peptidoglycan biosynthesis: 14, 18
- Thiamine metabolism: 13, 14
- Galactose metabolism: 12, 13
- Phenylalanine metabolism: 12, 16
- Selenocompound metabolism: 10, 15
- Glutathione metabolism: 9, 9
- Sulfur metabolism: 9, 11
- Glycerolipid metabolism: 9, 10
- Riboflavin metabolism: 9, 7
- Vitamin B6 metabolism: 9, 5
- Biosynthesis of unsaturated fatty acids: 8, 16
- Inositol phosphate metabolism: 7, 6
- D-Glutamine and D-glutamate metabolism: 7, 10
- Streptomycin biosynthesis: 7, 7
- Lysine degradation: 6, 11
- Benzoate degradation: 6, 10
- C5-Branched dibasic acid metabolism: 6, 11
- Aminobenzoate degradation: 5, 8
- beta-Alanine metabolism: 5, 5
- Cyanoamino acid metabolism: 4, 8
- Taurine and hypotaurine metabolism: 4, 7
- Phosphonate and phosphinate metabolism: 4, 5
- D-Alanine metabolism: 4, 8
- Polyketide sugar unit biosynthesis: 4, 4
- Lipoic acid metabolism: 4, 3
- Pentose and glucuronate interconversions: 3, 7
- Synthesis and degradation of ketone bodies: 3, 5
- Biosynthesis of siderophore group nonribosomal peptides: 3, 4
- Glucosinolate biosynthesis: 3, 3
- Isoquinoline alkaloid biosynthesis: 3, 5
- Styrene degradation: 3, 4
- D-Arginine and D-ornithine metabolism: 3, 2
- Chloroalkane and chloroalkene degradation: 3, 4
- Ascorbate and aldarate metabolism: 2, 4
- Novobiocin biosynthesis: 2, 4
- Tropane, piperidine and pyridine alkaloid biosynthesis: 2, 3
- Dioxin degradation: 2, 2
- Xylene degradation: 2, 2
- Arachidonic acid metabolism: 2, 1
- Naphthalene degradation: 2, 2
- Sesquiterpenoid and triterpenoid biosynthesis: 2, 1
- Primary bile acid biosynthesis: 2, 1
- Ether lipid metabolism: 2, 1
- Retinol metabolism: 2, 1
- Caprolactam degradation: 1, 2
- Benzoxazinoid biosynthesis: 1, 1
- Butirosin and neomycin biosynthesis: 1, 1
- Biosynthesis of vancomycin group antibiotics: 1, 1
- Tetracycline biosynthesis: 1, 7
- Aflatoxin biosynthesis: 1, 7
- Chlorocyclohexane and chlorobenzene degradation: 1, 2
- Zeatin biosynthesis: 1, 1
- Penicillin and cephalosporin biosynthesis: 1, 1
- Biosynthesis of ansamycins: 1, 2
- Geraniol degradation: 1, 1

Biomass reaction BIOMASS_REACTION: glycine + L-tyrosine zwitterion + L-aspartate(1-) + L-lysinium(1+) + L-threonine zwitterion + L-isoleucine zwitterion + L-leucine zwitterion + L-valine zwitterion + L-argininium(1+) + L-asparagine zwitterion + glutamate(1-) + L-glutamine zwitterion + L-proline + L-histidine zwitterion + L-alanine zwitterion + L-serine + L-cysteine zwitterion + L-methionine zwitterion + L-phenylalanine + L-tryptophan zwitterion + AMP + GMP(3-) + CMP + UMP(2-) + dAMP + dGMP(2-) + dCMP(2-) + dTMP + glycogen + ATP => ADP + phosphate + biomass